Alanine and Aspartate Metabolism in an organism or community that the file does not name
Subsystem of E. coli iJR904 (bioasp/meneco-pp), a genome-scale metabolic model of an organism or community that the file does not name. It holds 7 reactions.
The model file names no subsystems; reactions are grouped by the subsystem or pathway that their identifiers have in BiGG, VMH, KEGG or MetaCyc, so a group may be only a fragment of its pathway.

- ala-L ⇌ ala-D in the cytosol. Alanine racemase (EC 5.1.1.1), no gene assigned.
- ala-D + FAD + H2O → Pyruvate + FADH2 + Ammonium in the cytosol. D-Amino acid dehydrogenase (EC 1.4.99.1), no gene assigned.
- 2-Oxoglutarate + ala-L ⇌ Pyruvate + glu-L in the cytosol. L-alanine transaminase (EC 2.6.1.2), no gene assigned.
- 2-Oxoglutarate + asp-L ⇌ glu-L + Oxaloacetate in the cytosol. Aspartate transaminase (EC 2.6.1.1), no gene assigned.
- asn-L + H2O → asp-L + Ammonium in the cytosol. L-asparaginase (EC 3.5.1.1, 3.5.1.38, 3.5.5.4), no gene assigned.
- asp-L + ATP C10H12N5O13P3 + gln-L + H2O → H+ + glu-L + Diphosphate + asn-L + AMP C10H12N5O7P in the cytosol. Asparagine synthase (glutamine-hydrolysing) (EC 6.3.5.4), no gene assigned.
- asp-L + ATP C10H12N5O13P3 + Ammonium → H+ + Diphosphate + asn-L + AMP C10H12N5O7P in the cytosol. Asparagine synthetase (EC 6.3.1.1, 6.3.5.4), no gene assigned.